A KEGG organism pathway
Organism: Terriglobus roseus (Prokaryotes > Bacteria > Acidobacteriota > Terriglobus)
The steps and any description are KEGG's general ones. This genome's genes are matched to them by orthology.

[Reaction sequence 1]
(1) Pyruvate => (S)-2-Acetolactate. (S)-2-Acetolactate + CO2 <=> 2 Pyruvate (R00226, EC 2.2.1.6). Catalysed by acetolactate synthase I/II/III large subunit: Terro_0977, Terro_1631, Terro_3481; acetolactate synthase I/III small subunit: Terro_3483.
(2) (S)-2-Acetolactate <=> 3-Hydroxy-3-methyl-2-oxobutanoic acid (R05071, EC 1.1.1.86). Catalysed by ketol-acid reductoisomerase: Terro_3484.
(3) 3-Hydroxy-3-methyl-2-oxobutanoic acid => (R)-2,3-Dihydroxy-3-methylbutanoate. (R)-2,3-Dihydroxy-3-methylbutanoate + NADP+ <=> 3-Hydroxy-3-methyl-2-oxobutanoic acid + NADPH + H+ (R04440, EC 1.1.1.86). Catalysed by ketol-acid reductoisomerase: Terro_3484.
* Alternative to steps 2-3: (S)-2-Acetolactate => (R)-2,3-Dihydroxy-3-methylbutanoate. (R)-2,3-Dihydroxy-3-methylbutanoate + NADP+ <=> (S)-2-Acetolactate + NADPH + H+ (R04439, EC 1.1.1.86). Catalysed by ketol-acid reductoisomerase: Terro_3484.
(4) (R)-2,3-Dihydroxy-3-methylbutanoate => 3-Methyl-2-oxobutanoic acid. (R)-2,3-Dihydroxy-3-methylbutanoate <=> 3-Methyl-2-oxobutanoic acid + H2O (R04441, EC 4.2.1.9). Catalysed by dihydroxy-acid dehydratase: Terro_3479.
(5) 3-Methyl-2-oxobutanoic acid <=> L-Valine. L-Valine + 2-Oxoglutarate <=> 3-Methyl-2-oxobutanoic acid + L-Glutamate (R01214, EC 2.6.1.42). Catalysed by branched-chain amino acid aminotransferase: Terro_0821.
(6) New starting compound: 2-Oxobutanoate => (S)-2-Aceto-2-hydroxybutanoate. Pyruvate + 2-Oxobutanoate <=> (S)-2-Aceto-2-hydroxybutanoate + CO2 (R08648, EC 2.2.1.6). Catalysed by acetolactate synthase I/II/III large subunit: Terro_0977, Terro_1631, Terro_3481; acetolactate synthase I/III small subunit: Terro_3483.
(7) (S)-2-Aceto-2-hydroxybutanoate <=> (R)-3-Hydroxy-3-methyl-2-oxopentanoate (R05069, EC 1.1.1.86). Catalysed by ketol-acid reductoisomerase: Terro_3484.
(8) (R)-3-Hydroxy-3-methyl-2-oxopentanoate => (R)-2,3-Dihydroxy-3-methylpentanoate. (R)-2,3-Dihydroxy-3-methylpentanoate + NADP+ <=> (R)-3-Hydroxy-3-methyl-2-oxopentanoate + NADPH + H+ (R05068, EC 1.1.1.86). Catalysed by ketol-acid reductoisomerase: Terro_3484.
(9) (R)-2,3-Dihydroxy-3-methylpentanoate => (S)-3-Methyl-2-oxopentanoic acid. (R)-2,3-Dihydroxy-3-methylpentanoate <=> (S)-3-Methyl-2-oxopentanoic acid + H2O (R05070, EC 4.2.1.9). Catalysed by dihydroxy-acid dehydratase: Terro_3479.
(10) (S)-3-Methyl-2-oxopentanoic acid <=> L-Isoleucine. L-Isoleucine + 2-Oxoglutarate <=> (S)-3-Methyl-2-oxopentanoic acid + L-Glutamate (R02199, EC 2.6.1.42). Catalysed by branched-chain amino acid aminotransferase: Terro_0821.

[Reaction sequence 2]
(1) Oxaloacetate + Acetyl-CoA => Citrate. Citrate + CoA <=> Acetyl-CoA + H2O + Oxaloacetate (R00351, EC 2.3.3.1, 2.3.3.5). Catalysed by citrate synthase: Terro_0975, Terro_3552.
(2) Citrate => Isocitrate. Citrate <=> cis-Aconitate + H2O (R01325, EC 4.2.1.3). Catalysed by aconitate hydratase: Terro_4094. Then: Isocitrate <=> cis-Aconitate + H2O (R01900, EC 4.2.1.3). Catalysed by aconitate hydratase: Terro_4094. Alternatively: Citrate <=> Isocitrate (R01324, EC 4.2.1.3). Catalysed by aconitate hydratase: Terro_4094.
(3) Isocitrate => 2-Oxoglutarate. Isocitrate + NADP+ <=> Oxalosuccinate + NADPH + H+ (R01899, EC 1.1.1.42). Catalysed by isocitrate dehydrogenase: Terro_0475. Then: Oxalosuccinate <=> 2-Oxoglutarate + CO2 (R00268, EC 1.1.1.42). Catalysed by isocitrate dehydrogenase: Terro_0475. Alternatively: Isocitrate + NADP+ <=> 2-Oxoglutarate + CO2 + NADPH + H+ (R00267, EC 1.1.1.42). Catalysed by isocitrate dehydrogenase: Terro_0475.

[Reaction sequence 3]
(1) L-Glutamate => N-Acetyl-L-glutamate. Acetyl-CoA + L-Glutamate <=> CoA + N-Acetyl-L-glutamate (R00259, EC 2.3.1.1). Catalysed by amino-acid N-acetyltransferase: Terro_1706; glutamate N-acetyltransferase / amino-acid N-acetyltransferase: Terro_1463.
(2) N-Acetyl-L-glutamate => N-Acetyl-L-glutamate 5-phosphate. ATP + N-Acetyl-L-glutamate <=> ADP + N-Acetyl-L-glutamate 5-phosphate (R02649, EC 2.7.2.8). Catalysed by acetylglutamate kinase: Terro_1711.
(3) N-Acetyl-L-glutamate 5-phosphate => N-Acetyl-L-glutamate 5-semialdehyde. N-Acetyl-L-glutamate 5-semialdehyde + Orthophosphate + NADP+ <=> N-Acetyl-L-glutamate 5-phosphate + NADPH + H+ (R03443, EC 1.2.1.38). Catalysed by N-acetyl-gamma-glutamyl-phosphate reductase: Terro_1712.
(4) N-Acetyl-L-glutamate 5-semialdehyde => N-Acetylornithine. N-Acetylornithine + 2-Oxoglutarate <=> N-Acetyl-L-glutamate 5-semialdehyde + L-Glutamate (R02283, EC 2.6.1.11). Catalysed by acetylornithine/N-succinyldiaminopimelate aminotransferase: Terro_1710.
(5) N-Acetylornithine => L-Ornithine. N-Acetylornithine + H2O <=> Acetate + L-Ornithine (R00669, EC 3.5.1.16). Catalysed by acetylornithine deacetylase: Terro_1965, Terro_2331. Alternatively: N-Acetylornithine + L-Glutamate <=> L-Ornithine + N-Acetyl-L-glutamate (R02282, EC 2.3.1.35). Catalysed by glutamate N-acetyltransferase / amino-acid N-acetyltransferase: Terro_1463.

[Reaction sequence 4]
(1) 3-Methyl-2-oxobutanoic acid + Acetyl-CoA => alpha-Isopropylmalate. alpha-Isopropylmalate + CoA <=> Acetyl-CoA + 3-Methyl-2-oxobutanoic acid + H2O (R01213, EC 2.3.3.13). Catalysed by 2-isopropylmalate synthase: Terro_3474.
(2) alpha-Isopropylmalate => (2R,3S)-3-Isopropylmalate. alpha-Isopropylmalate <=> 2-Isopropylmaleate + H2O (R03968, EC 4.2.1.33). Catalysed by 3-isopropylmalate/(R)-2-methylmalate dehydratase large subunit: Terro_3477; 3-isopropylmalate/(R)-2-methylmalate dehydratase small subunit: Terro_3478. Then: (2R,3S)-3-Isopropylmalate <=> 2-Isopropylmaleate + H2O (R04001, EC 4.2.1.33). Catalysed by 3-isopropylmalate/(R)-2-methylmalate dehydratase large subunit: Terro_3477; 3-isopropylmalate/(R)-2-methylmalate dehydratase small subunit: Terro_3478.
(3) (2R,3S)-3-Isopropylmalate => 4-Methyl-2-oxopentanoate. (2R,3S)-3-Isopropylmalate + NAD+ <=> (2S)-2-Isopropyl-3-oxosuccinate + NADH + H+ (R04426, EC 1.1.1.85). Catalysed by 3-isopropylmalate dehydrogenase: Terro_3475. Then: 4-Methyl-2-oxopentanoate + CO2 <=> (2S)-2-Isopropyl-3-oxosuccinate (R01652). Non-enzymatic.

[Reaction sequence 5 (genes listed for only part of it)]
(1) Pyruvate => (R)-2-Methylmalate. Reaction R07399. No gene is listed for this step.
(2) (R)-2-Methylmalate => 2-Methylmaleate. (R)-2-Methylmalate <=> 2-Methylmaleate + H2O (R03896, EC 4.2.1.35). Catalysed by 3-isopropylmalate/(R)-2-methylmalate dehydratase large subunit: Terro_3477; 3-isopropylmalate/(R)-2-methylmalate dehydratase small subunit: Terro_3478.
(3) 2-Methylmaleate => D-erythro-3-Methylmalate. 2-Methylmaleate + H2O <=> D-erythro-3-Methylmalate (R03898, EC 4.2.1.35). Catalysed by 3-isopropylmalate/(R)-2-methylmalate dehydratase large subunit: Terro_3477; 3-isopropylmalate/(R)-2-methylmalate dehydratase small subunit: Terro_3478.
(4) D-erythro-3-Methylmalate => 2-Oxobutanoate. 2-Oxobutanoate + CO2 + NADH + H+ <=> D-erythro-3-Methylmalate + NAD+ (R00994, EC 1.1.1.85). Catalysed by 3-isopropylmalate dehydrogenase: Terro_3475.

[Further reactions]
* L-Aspartate => 4-Phospho-L-aspartate. ATP + L-Aspartate <=> ADP + 4-Phospho-L-aspartate (R00480, EC 2.7.2.4). Catalysed by aspartate kinase: Terro_2252, Terro_2616, Terro_3286.
* 4-Phospho-L-aspartate => L-Aspartate 4-semialdehyde. L-Aspartate 4-semialdehyde + Orthophosphate + NADP+ <=> 4-Phospho-L-aspartate + NADPH + H+ (R02291, EC 1.2.1.11). Catalysed by aspartate-semialdehyde dehydrogenase: Terro_3285.
* 2-Oxoglutarate <=> L-Glutamate. L-Alanine + 2-Oxoglutarate <=> Pyruvate + L-Glutamate (R00258, EC 2.6.1.2). Catalysed by alanine-synthesizing transaminase: Terro_3862.
* Links 2-Oxoglutarate + L-Phenylalanine and L-Glutamate + Phenylpyruvate. L-Phenylalanine + 2-Oxoglutarate <=> Phenylpyruvate + L-Glutamate (R00694, EC 2.6.1.1). Catalysed by aspartate aminotransferase: Terro_3792.
* Links 2-Oxoglutarate + L-Tyrosine and L-Glutamate + 3-(4-Hydroxyphenyl)pyruvate. L-Tyrosine + 2-Oxoglutarate <=> 3-(4-Hydroxyphenyl)pyruvate + L-Glutamate (R00734, EC 2.6.1.1). Catalysed by aspartate aminotransferase: Terro_3792.
* 2-Oxoglutarate => Succinyl-CoA. 2-Oxoglutarate + CoA + NAD+ <=> Succinyl-CoA + CO2 + NADH + H+ (R08549, EC 1.2.1.105). Catalysed by 2-oxoglutarate dehydrogenase E1 component: Terro_3844; dihydrolipoyl dehydrogenase: Terro_0155.
* 2-Oxoadipate => Glutaryl-CoA. 2-Oxoadipate + CoA + NAD+ <=> Glutaryl-CoA + CO2 + NADH + H+ (R01933, EC 1.2.1.-). Catalysed by dihydrolipoyl dehydrogenase: Terro_0155.
* Pyruvate => Acetyl-CoA. Pyruvate + CoA + NAD+ <=> Acetyl-CoA + CO2 + NADH + H+ (R00209, EC 1.2.1.104). Catalysed by pyruvate dehydrogenase E1 component: Terro_1461; dihydrolipoyl dehydrogenase: Terro_0155; pyruvate dehydrogenase E2 component (dihydrolipoyllysine-residue acetyltransferase): Terro_0151.
* 3-Methyl-2-oxobutanoic acid => 2-Methylpropanoyl-CoA. 3-Methyl-2-oxobutanoic acid + CoA + NAD+ <=> 2-Methylpropanoyl-CoA + CO2 + NADH + H+ (R01210, EC 1.2.1.25). Catalysed by dihydrolipoyl dehydrogenase: Terro_0155; 2-oxoisovalerate dehydrogenase E1 component: Terro_1994, Terro_2360.
* 2-Oxobutanoate <=> (S)-2-Aminobutanoate. (S)-2-Aminobutanoate + 2-Oxoglutarate <=> 2-Oxobutanoate + L-Glutamate (R10991, EC 2.6.1.42). Catalysed by branched-chain amino acid aminotransferase: Terro_0821.
* (S)-3-Methyl-2-oxopentanoic acid => (S)-2-Methylbutanoyl-CoA. (S)-3-Methyl-2-oxopentanoic acid + CoA + NAD+ <=> (S)-2-Methylbutanoyl-CoA + CO2 + NADH + H+ (R03171, EC 1.2.1.25). Catalysed by dihydrolipoyl dehydrogenase: Terro_0155; 2-oxoisovalerate dehydrogenase E1 component: Terro_1994, Terro_2360.
* Oxaloacetate <=> L-Aspartate. L-Aspartate + 2-Oxoglutarate <=> Oxaloacetate + L-Glutamate (R00355, EC 2.6.1.1). Catalysed by aspartate aminotransferase: Terro_3792.
* alpha-Isopropylmalate => (2R,3S)-3-Isopropylmalate. (2R,3S)-3-Isopropylmalate <=> alpha-Isopropylmalate (R10170, EC 4.2.1.33). Catalysed by 3-isopropylmalate/(R)-2-methylmalate dehydratase large subunit: Terro_3477; 3-isopropylmalate/(R)-2-methylmalate dehydratase small subunit: Terro_3478.
* (2R,3S)-3-Isopropylmalate => 4-Methyl-2-oxopentanoate. (2R,3S)-3-Isopropylmalate + NAD+ <=> 4-Methyl-2-oxopentanoate + CO2 + NADH + H+ (R10052, EC 1.1.1.85). Catalysed by 3-isopropylmalate dehydrogenase: Terro_3475.
* 4-Methyl-2-oxopentanoate <=> L-Leucine. L-Leucine + 2-Oxoglutarate <=> 4-Methyl-2-oxopentanoate + L-Glutamate (R01090, EC 2.6.1.42). Catalysed by branched-chain amino acid aminotransferase: Terro_0821.
* 4-Methyl-2-oxopentanoate => 3-Methylbutanoyl-CoA. 4-Methyl-2-oxopentanoate + CoA + NAD+ <=> 3-Methylbutanoyl-CoA + CO2 + NADH + H+ (R01651, EC 1.2.1.25). Catalysed by dihydrolipoyl dehydrogenase: Terro_0155; 2-oxoisovalerate dehydrogenase E1 component: Terro_1994, Terro_2360.
* 2-(2'-Methylthio)ethylmalic acid <=> 3-(2'-Methylthio)ethylmalic acid (R08620, EC 4.2.1.170). Catalysed by 3-isopropylmalate/(R)-2-methylmalate dehydratase large subunit: Terro_3477.
* Links 2-Oxo-5-methylthiopentanoic acid and Homomethionine. 2-Oxo-5-methylthiopentanoic acid + L-Amino acid <=> Homomethionine + 2-Oxo acid (R08622, EC 2.6.1.-). Catalysed by branched-chain amino acid aminotransferase: Terro_0821.
* 2-(3'-Methylthio)propylmalic acid <=> 3-(3'-Methylthio)propylmalic acid (R08624, EC 4.2.1.170). Catalysed by 3-isopropylmalate/(R)-2-methylmalate dehydratase large subunit: Terro_3477.
* Links 2-Oxo-6-methylthiohexanoic acid and Dihomomethionine. 2-Oxo-6-methylthiohexanoic acid + L-Amino acid <=> Dihomomethionine + 2-Oxo acid (R08626, EC 2.6.1.-). Catalysed by branched-chain amino acid aminotransferase: Terro_0821.
* 2-(4'-Methylthio)butylmalic acid <=> 3-(4'-Methylthio)butylmalic acid (R08628, EC 4.2.1.170). Catalysed by 3-isopropylmalate/(R)-2-methylmalate dehydratase large subunit: Terro_3477.
* 2-(5'-Methylthio)pentylmalic acid <=> 3-(5'-Methylthio)pentylmalic acid (R08634, EC 4.2.1.170). Catalysed by 3-isopropylmalate/(R)-2-methylmalate dehydratase large subunit: Terro_3477.
* 2-(6'-Methylthio)hexylmalic acid <=> 3-(6'-Methylthio)hexylmalic acid (R08641, EC 4.2.1.170). Catalysed by 3-isopropylmalate/(R)-2-methylmalate dehydratase large subunit: Terro_3477.
* 2-(7'-Methylthio)heptylmalic acid <=> 3-(7'-Methylthio)heptylmalic acid (R08645, EC 4.2.1.170). Catalysed by 3-isopropylmalate/(R)-2-methylmalate dehydratase large subunit: Terro_3477.

The pathway described above: 2-Oxocarboxylic acid metabolism - Terriglobus roseus
KEGG pathway trs01210
Class: Pathway map

2-Oxocarboxylic acids, also called 2-oxo acids and alpha-keto acids, are the most elementary set of metabolites that includes pyruvate (2-oxopropanoate), 2-oxobutanoate, oxaloacetate (2-oxosuccinate) and 2-oxoglutarate. This diagram illustrates the architecture of chain extension and modification reaction modules for 2-oxocarboxylic acids. The chain extension module RM001 is a tricarboxylic pathway where acetyl-CoA derived carbon is used to extend the chain length by one. The chain modification modules RM002 (including RM032) and RM033, together with a reductive amination step (RC00006 or RC00036), generate basic and branched-chain amino acids, respectively. The modification module RM030 is used in the biosynthesis of glucosinolates, a class of plant secondary metabolites, for conversion to oxime followed by addition of thio-glucose moiety. Furthermore, the chain extension from 2-oxoadipate to 2-oxosuberate is followed by coenzyme B biosynthesis in methonogenic archaea.

[Modules complete in this genome]
* Valine/isoleucine biosynthesis, pyruvate => valine / 2-oxobutanoate => isoleucine (M00019)
* Ornithine biosynthesis, glutamate => ornithine (M00028)
* Citrate cycle, first carbon oxidation, oxaloacetate => 2-oxoglutarate (M00010)
* Leucine biosynthesis, 2-oxoisovalerate => 2-oxoisocaproate (M00432)
* Pyruvate oxidation, pyruvate => acetyl-CoA (M00307)

[Related pathways]
* Citrate cycle (TCA cycle); Arginine biosynthesis; Alanine, aspartate and glutamate metabolism; Glycine, serine and threonine metabolism; Cysteine and methionine metabolism; Valine, leucine and isoleucine biosynthesis; Lysine biosynthesis; Lysine degradation; Pyruvate metabolism; Propanoate metabolism; Methane metabolism
